Bile acid metabolism in Campylobacter coli 37 05
Subsystem of AGORA2 Campylobacter coli 37 05, a genome-scale metabolic model of Campylobacter coli 37 05, version 2.01. It holds 3 reactions and 1 gene.

- 7alpha,12alpha-Dihydroxy-3-oxochol-4-enoate ⇌ Water + 12alpha-Hydroxy-3-oxochola-4,6-dienoate in the cytosol. 7alpha,12alpha-dihydroxy-3-oxochol-4-enoate hydro-lyase, encoded by WP_002822900.1.
- Glycodeoxycholic Acid + Water → deoxycholic acid + Glycine + proton in the periplasm. Glycodeoxycholate hydrolysis by bile salt hydrolase (EC 3.5.1.24), periplasmatic, no gene assigned.
- Water + Taurodeoxycholic acid → deoxycholic acid + Taurine in the periplasm. Taurodeoxycholate hydrolysis by bile salt hydrolase (EC 3.5.1.24), periplasmatic, no gene assigned.